Arginine and proline metabolism in Parageobacillus toebii
Subsystem of Parageobacillus_toebii_MAG_01_testmultiplegenomes (TheMEMOLab/SalmonMicrobialGenomeAtlas_SMGA), a genome-scale metabolic model of Parageobacillus toebii. It holds 12 reactions and 12 genes.
The model file names no subsystems; reactions are grouped by the subsystem or pathway that their identifiers have in BiGG, VMH, KEGG or MetaCyc, so a group may be only a fragment of its pathway.

1. L arginine carboxy lyase agmatine forming, EC 4.1.1.19
   H+ + L-Arginine -> CO2 + Agmatine  (cytosol)
   Genes: Parageobacillus_toebii_MAG_01__testmultiplegenomes.RAST.CDS.768

2. 4 Aminobutyraldehyde NAD plus oxidoreductase, EC 1.2.1.3
   H2O + NADP+ + 4-Aminobutanal -> 2 H+ + NADPH + 4-Aminobutanoate  (cytosol)
   Genes: Parageobacillus_toebii_MAG_01__testmultiplegenomes.RAST.CDS.1576 or Parageobacillus_toebii_MAG_01__testmultiplegenomes.RAST.CDS.1126

3. 4 aminobutanal NAD plus 1 oxidoreductase, EC 1.2.1.-, 1.2.1.19, 1.2.1.3
   H2O + NAD+ + 4-Aminobutanal -> 2 H+ + NADH + 4-Aminobutanoate  (cytosol)
   Genes: Parageobacillus_toebii_MAG_01__testmultiplegenomes.RAST.CDS.1126 or Parageobacillus_toebii_MAG_01__testmultiplegenomes.RAST.CDS.1576

4. 4 Guanidinobutanamide amidohydrolase, EC 3.5.1.4
   H2O + 4 Guanidinobutanamide -> Ammonium + 4gubut  (cytosol)
   Genes: Parageobacillus_toebii_MAG_01__testmultiplegenomes.RAST.CDS.173

5. L glutamate 5 semialdehyde NADP plus 5 oxidoreductase phosphorylating, EC 1.2.1.41
   H+ + NADPH + L-Glutamate 5-phosphate -> Phosphate + NADP+ + L-Glutamate 5-semialdehyde  (cytosol)
   Genes: Parageobacillus_toebii_MAG_01__testmultiplegenomes.RAST.CDS.1148

6. L Ornithine 2 oxo acid aminotransferase, EC 2.6.1.13
   2-Oxoglutarate + Ornithine <-> L-Glutamate + L-Glutamate 5-semialdehyde  (cytosol)
   Genes: Parageobacillus_toebii_MAG_01__testmultiplegenomes.RAST.CDS.2224

7. R03314
   L-Glutamate 5-semialdehyde -> H2O + H+ + 1-Pyrroline-5-carboxylate  (cytosol)
   Genes: unknown gene

8. Proline dehydrogenase, EC 1.5.99.8
   FAD + L-Proline <-> FADH2 + 1-Pyrroline-5-carboxylate  (cytosol)
   Genes: Parageobacillus_toebii_MAG_01__testmultiplegenomes.RAST.CDS.2313

9. acetyl CoA L glutamate N acetyltransferase, EC 2.3.1.1
   L-Glutamate + Acetyl-CoA -> H+ + CoA + N-Acetyl-L-glutamate  (cytosol)
   Genes: Parageobacillus_toebii_MAG_01__testmultiplegenomes.RAST.CDS.1454 or (Parageobacillus_toebii_MAG_01__testmultiplegenomes.RAST.CDS.137 or Parageobacillus_toebii_MAG_01__testmultiplegenomes.RAST.CDS.463)

10. N2 Acetyl L ornithine L glutamate N acetyltransferase, EC 2.3.1.35
   L-Glutamate + N2-Acetyl-L-ornithine <-> N-Acetyl-L-glutamate + Ornithine  (cytosol)
   Genes: Parageobacillus_toebii_MAG_01__testmultiplegenomes.RAST.CDS.1454

11. Carbamoyl phosphate L ornithine carbamoyltransferase, EC 2.1.3.3
   Carbamoyl phosphate + Ornithine -> H+ + Phosphate + L-Citrulline  (cytosol)
   Genes: Parageobacillus_toebii_MAG_01__testmultiplegenomes.RAST.CDS.1250

12. N acetyl L glutamate 5 semialdehyde NADP plus 5 oxidoreductase phosphrylating, EC 1.2.1.38
   H+ + NADPH + N-Acetyl-L-glutamyl 5-phosphate -> Phosphate + NADP+ + N-Acetyl-L-glutamate 5-semialdehyde  (cytosol)
   Genes: Parageobacillus_toebii_MAG_01__testmultiplegenomes.RAST.CDS.1455

Genes: Parageobacillus_toebii_MAG_01__testmultiplegenomes.RAST.CDS.1454, Parageobacillus_toebii_MAG_01__testmultiplegenomes.RAST.CDS.137, Parageobacillus_toebii_MAG_01__testmultiplegenomes.RAST.CDS.463, Parageobacillus_toebii_MAG_01__testmultiplegenomes.RAST.CDS.768, Parageobacillus_toebii_MAG_01__testmultiplegenomes.RAST.CDS.2224, Parageobacillus_toebii_MAG_01__testmultiplegenomes.RAST.CDS.1250, Parageobacillus_toebii_MAG_01__testmultiplegenomes.RAST.CDS.1576, Parageobacillus_toebii_MAG_01__testmultiplegenomes.RAST.CDS.1126, Parageobacillus_toebii_MAG_01__testmultiplegenomes.RAST.CDS.173, Parageobacillus_toebii_MAG_01__testmultiplegenomes.RAST.CDS.1148, Parageobacillus_toebii_MAG_01__testmultiplegenomes.RAST.CDS.1455, Parageobacillus_toebii_MAG_01__testmultiplegenomes.RAST.CDS.2313